One subsystem of Nostoc_punctiforme_PCC_73102_net_KBase_model (jackmeersman/ComputationalBiologyResearch), a genome-scale metabolic model of Nostoc punctiforme PCC 73102: 36 reactions and 87 genes.
The model file names no subsystems; reactions are grouped by the subsystem or pathway that their identifiers have in BiGG, VMH, KEGG or MetaCyc, so a group may be only a fragment of its pathway.

reaction | equation | compartment | EC | gene rule | PMID
Butyryl acyl carrier protein malonyl CoA C acyltransferasedecarboxylating oxoacyl and enoyl reducing and thioester hydrolysing | NADPH + 2 H+ + But-2-enoyl-[acyl-carrier protein] -> NADP + Butyryl-ACP | cytosol_0 | 1.3.1.10 | kb|g.27055.CDS.6687 or kb|g.27055.CDS.808 | -
butyryl acyl carrier protein malonyl acyl carrier protein C acyltransferase decarboxylating | Butyryl-ACP + Malonyl-acyl-carrierprotein- -> CO2 + 3-Oxohexanoyl-[acp] + ACP | cytosol_0 | 2.3.1.179, 2.3.1.180, 2.3.1.41 | ((kb|g.27055.CDS.2567 or kb|g.27055.CDS.4403 or kb|g.27055.CDS.3422 or kb|g.27055.CDS.6773) and (kb|g.27055.CDS.2591 or kb|g.27055.CDS.2657 or kb|g.27055.CDS.5331 or kb|g.27055.CDS.2604 or kb|g.27055.CDS.2993 or kb|g.27055.CDS.863)) or ((kb|g.27055.CDS.4062)) | -
(3R)-3-Hydroxyhexanoyl-[acyl-carrier-protein]:NADP+ oxidoreductase | NADP + D-3-Hydroxyhexanoyl-[acp] <-> NADPH + 3-Oxohexanoyl-[acp] | cytosol_0 | 1.1.1.100, 2.3.1.85, 2.3.1.86 | kb|g.27055.CDS.625 or kb|g.27055.CDS.2387 or kb|g.27055.CDS.3684 or kb|g.27055.CDS.1024 or kb|g.27055.CDS.2610 or kb|g.27055.CDS.81 or kb|g.27055.CDS.6563 or kb|g.27055.CDS.319 or kb|g.27055.CDS.2675 or kb|g.27055.CDS.2212 or kb|g.27055.CDS.2760 or kb|g.27055.CDS.3475 or kb|g.27055.CDS.7538 or kb|g.27055.CDS.703 or kb|g.27055.CDS.6787 or kb|g.27055.CDS.398 or kb|g.27055.CDS.2923 or kb|g.27055.CDS.1314 or kb|g.27055.CDS.6456 | -
Acyl carrier protein acetyltransferase | CoA + H+ + hexadecanoyl-acp <-> Palmitoyl-CoA + ACP | cytosol_0 | - | kb|g.27055.CDS.3117 or kb|g.27055.CDS.1422 or kb|g.27055.CDS.2909 or kb|g.27055.CDS.3819 or kb|g.27055.CDS.6177 or kb|g.27055.CDS.3186 or kb|g.27055.CDS.3577 or kb|g.27055.CDS.3877 or kb|g.27055.CDS.42 or kb|g.27055.CDS.3226 or kb|g.27055.CDS.3384 or kb|g.27055.CDS.2276 or kb|g.27055.CDS.3428 or kb|g.27055.CDS.2161 or kb|g.27055.CDS.2364 or kb|g.27055.CDS.3593 or kb|g.27055.CDS.3676 or kb|g.27055.CDS.3189 or kb|g.27055.CDS.3668 or kb|g.27055.CDS.3690 or kb|g.27055.CDS.2595 or kb|g.27055.CDS.3591 | -
Malonyl CoA acyl carrier protein S malonyltransferase | H+ + Malonyl-CoA + ACP <-> CoA + Malonyl-acyl-carrierprotein- | cytosol_0 | 2.3.1.39, 2.3.1.85, 2.3.1.86 | kb|g.27055.CDS.42 or kb|g.27055.CDS.3877 or kb|g.27055.CDS.3186 or kb|g.27055.CDS.3577 or kb|g.27055.CDS.1422 or kb|g.27055.CDS.2909 or kb|g.27055.CDS.3819 or kb|g.27055.CDS.6177 or kb|g.27055.CDS.3117 or kb|g.27055.CDS.2595 or kb|g.27055.CDS.3591 or kb|g.27055.CDS.3668 or kb|g.27055.CDS.3690 or kb|g.27055.CDS.3189 or kb|g.27055.CDS.2364 or kb|g.27055.CDS.3593 or kb|g.27055.CDS.3676 or kb|g.27055.CDS.2161 or kb|g.27055.CDS.3428 or kb|g.27055.CDS.3384 or kb|g.27055.CDS.2276 or kb|g.27055.CDS.3226 | -
hexanoyl acyl carrier protein malonyl acyl carrier protein C acyltransferase decarboxylating | H+ + Hexanoyl-ACP + Malonyl-acyl-carrierprotein- -> CO2 + 3-oxooctanoyl-acp + ACP | cytosol_0 | 2.3.1.179, 2.3.1.180, 2.3.1.41 | ((kb|g.27055.CDS.863 or kb|g.27055.CDS.2591 or kb|g.27055.CDS.2657 or kb|g.27055.CDS.2604 or kb|g.27055.CDS.5331 or kb|g.27055.CDS.2993) and (kb|g.27055.CDS.3422 or kb|g.27055.CDS.4403 or kb|g.27055.CDS.2567 or kb|g.27055.CDS.6773)) or ((kb|g.27055.CDS.4062)) | -
(3R)-3-Hydroxyoctanoyl-[acyl-carrier-protein]:NADP+ oxidoreductase | NADP + (R)-3-Hydroxyoctanoyl-[acyl-carrier protein] <-> NADPH + H+ + 3-oxooctanoyl-acp | cytosol_0 | 1.1.1.100, 2.3.1.85, 2.3.1.86 | kb|g.27055.CDS.2387 or kb|g.27055.CDS.625 or kb|g.27055.CDS.2610 or kb|g.27055.CDS.1024 or kb|g.27055.CDS.3684 or kb|g.27055.CDS.81 or kb|g.27055.CDS.2675 or kb|g.27055.CDS.6563 or kb|g.27055.CDS.319 or kb|g.27055.CDS.3475 or kb|g.27055.CDS.2760 or kb|g.27055.CDS.2212 or kb|g.27055.CDS.398 or kb|g.27055.CDS.6787 or kb|g.27055.CDS.703 or kb|g.27055.CDS.7538 or kb|g.27055.CDS.2923 or kb|g.27055.CDS.1314 or kb|g.27055.CDS.6456 | -
fatty-acyl-ACP hydrolase | H2O + Octanoyl-ACP <-> H+ + octanoate + ACP | cytosol_0 | 3.1.2.-, 3.1.2.14 | kb|g.27055.CDS.2905 | -
acetyl-CoA:[acyl-carrier-protein] S-acetyltransferase | Acetyl-CoA + ACP <-> CoA + Acetyl-ACP | cytosol_0 | 2.3.1.179, 2.3.1.180, 2.3.1.38 | (kb|g.27055.CDS.2567 or kb|g.27055.CDS.4403 or kb|g.27055.CDS.3422 or kb|g.27055.CDS.6773) and (kb|g.27055.CDS.863 or kb|g.27055.CDS.2604 or kb|g.27055.CDS.5331 or kb|g.27055.CDS.2993 or kb|g.27055.CDS.2591 or kb|g.27055.CDS.2657) | -
Acyl acyl carrier protein malonyl acyl carrier protein C acyltransferase decarboxylating | Malonyl-acyl-carrierprotein- + Acetyl-ACP -> CO2 + Acetoacetyl-ACP + ACP | cytosol_0 | 2.3.1.179, 2.3.1.180, 2.3.1.41 | ((kb|g.27055.CDS.3422 or kb|g.27055.CDS.4403 or kb|g.27055.CDS.2567 or kb|g.27055.CDS.6773) and (kb|g.27055.CDS.5331 or kb|g.27055.CDS.2604 or kb|g.27055.CDS.2993 or kb|g.27055.CDS.2591 or kb|g.27055.CDS.2657 or kb|g.27055.CDS.863)) or ((kb|g.27055.CDS.4062)) | -
(3R)-3-Hydroxybutanoyl-[acyl-carrier protein]:NADP+ oxidoreductase | NADP + (R)-3-Hydroxybutanoyl-[acyl-carrier protein] <-> NADPH + Acetoacetyl-ACP | cytosol_0 | 1.1.1.100, 2.3.1.85, 2.3.1.86 | kb|g.27055.CDS.7538 or kb|g.27055.CDS.703 or kb|g.27055.CDS.398 or kb|g.27055.CDS.6787 or kb|g.27055.CDS.2212 or kb|g.27055.CDS.3475 or kb|g.27055.CDS.2760 or kb|g.27055.CDS.6456 or kb|g.27055.CDS.1314 or kb|g.27055.CDS.2923 or kb|g.27055.CDS.1024 or kb|g.27055.CDS.3684 or kb|g.27055.CDS.2610 or kb|g.27055.CDS.2387 or kb|g.27055.CDS.625 or kb|g.27055.CDS.319 or kb|g.27055.CDS.6563 or kb|g.27055.CDS.2675 or kb|g.27055.CDS.81 | -
fatty-acyl-ACP hydrolase | H2O + Decanoyl-ACP <-> H+ + Decanoate + ACP | cytosol_0 | 3.1.2.-, 3.1.2.14 | kb|g.27055.CDS.2905 | -
Decanoyl acyl carrier protein malonyl acyl carrier protein C acyltransferase decarboxylating | Decanoyl-ACP + Malonyl-acyl-carrierprotein- -> CO2 + 3-oxododecanoyl-acp + ACP | cytosol_0 | 2.3.1.179, 2.3.1.180, 2.3.1.41 | ((kb|g.27055.CDS.6773 or kb|g.27055.CDS.3422 or kb|g.27055.CDS.4403 or kb|g.27055.CDS.2567) and (kb|g.27055.CDS.863 or kb|g.27055.CDS.2604 or kb|g.27055.CDS.2993 or kb|g.27055.CDS.5331 or kb|g.27055.CDS.2591 or kb|g.27055.CDS.2657)) or ((kb|g.27055.CDS.4062)) | -
(3R)-3-Hydroxydodecanoyl-[acyl-carrier-protein]:NADP+ oxidoreductase | NADP + D-3-Hydroxydodecanoyl-[acp] <-> NADPH + 3-oxododecanoyl-acp | cytosol_0 | 1.1.1.100, 2.3.1.85, 2.3.1.86 | kb|g.27055.CDS.2212 or kb|g.27055.CDS.2760 or kb|g.27055.CDS.3475 or kb|g.27055.CDS.7538 or kb|g.27055.CDS.703 or kb|g.27055.CDS.398 or kb|g.27055.CDS.6787 or kb|g.27055.CDS.2923 or kb|g.27055.CDS.6456 or kb|g.27055.CDS.1314 or kb|g.27055.CDS.625 or kb|g.27055.CDS.2387 or kb|g.27055.CDS.3684 or kb|g.27055.CDS.1024 or kb|g.27055.CDS.2610 or kb|g.27055.CDS.81 or kb|g.27055.CDS.319 or kb|g.27055.CDS.6563 or kb|g.27055.CDS.2675 | -
dodecanoyl acyl carrier protein malonyl acyl carrier protein C acyltransferase decarboxylating | Dodecanoyl-ACP + Malonyl-acyl-carrierprotein- -> CO2 + 3-oxotetradecanoyl-acp + ACP | cytosol_0 | 2.3.1.179, 2.3.1.180, 2.3.1.41 | ((kb|g.27055.CDS.863 or kb|g.27055.CDS.2657 or kb|g.27055.CDS.2591 or kb|g.27055.CDS.2604 or kb|g.27055.CDS.5331 or kb|g.27055.CDS.2993) and (kb|g.27055.CDS.4403 or kb|g.27055.CDS.3422 or kb|g.27055.CDS.2567 or kb|g.27055.CDS.6773)) or ((kb|g.27055.CDS.4062)) | -
3R 3 Hydroxytetradecanoyl acyl carrier protein NADP oxidoreductase | NADP + HMA <-> NADPH + 3-oxotetradecanoyl-acp | cytosol_0 | 1.1.1.100, 2.3.1.85, 2.3.1.86 | kb|g.27055.CDS.625 or kb|g.27055.CDS.2387 or kb|g.27055.CDS.1024 or kb|g.27055.CDS.3684 or kb|g.27055.CDS.2610 or kb|g.27055.CDS.81 or kb|g.27055.CDS.319 or kb|g.27055.CDS.6563 or kb|g.27055.CDS.2675 or kb|g.27055.CDS.2212 or kb|g.27055.CDS.2760 or kb|g.27055.CDS.3475 or kb|g.27055.CDS.7538 or kb|g.27055.CDS.703 or kb|g.27055.CDS.398 or kb|g.27055.CDS.6787 or kb|g.27055.CDS.2923 or kb|g.27055.CDS.1314 or kb|g.27055.CDS.6456 | -
Tetradecanoyl acyl carrier protein malonyl acyl carrier protein C acyltransferase decarboxylating | Myristoyl-ACP + Malonyl-acyl-carrierprotein- -> CO2 + 3-oxohexadecanoyl-acp + ACP | cytosol_0 | 2.3.1.179, 2.3.1.180, 2.3.1.41 | ((kb|g.27055.CDS.5331 or kb|g.27055.CDS.2604 or kb|g.27055.CDS.2993 or kb|g.27055.CDS.2591 or kb|g.27055.CDS.2657 or kb|g.27055.CDS.863) and (kb|g.27055.CDS.2567 or kb|g.27055.CDS.4403 or kb|g.27055.CDS.3422 or kb|g.27055.CDS.6773)) or ((kb|g.27055.CDS.4062)) | -
(3R)-3-Hydroxypalmitoyl-[acyl-carrier-protein]:NADP+ oxidoreductase | NADP + R-3-hydroxypalmitoyl-acyl-carrierprotein- <-> NADPH + 3-oxohexadecanoyl-acp | cytosol_0 | 1.1.1.100, 2.3.1.85, 2.3.1.86 | kb|g.27055.CDS.2610 or kb|g.27055.CDS.3684 or kb|g.27055.CDS.1024 or kb|g.27055.CDS.625 or kb|g.27055.CDS.2387 or kb|g.27055.CDS.2675 or kb|g.27055.CDS.319 or kb|g.27055.CDS.6563 or kb|g.27055.CDS.81 or kb|g.27055.CDS.398 or kb|g.27055.CDS.6787 or kb|g.27055.CDS.7538 or kb|g.27055.CDS.703 or kb|g.27055.CDS.2760 or kb|g.27055.CDS.3475 or kb|g.27055.CDS.2212 or kb|g.27055.CDS.1314 or kb|g.27055.CDS.6456 or kb|g.27055.CDS.2923 | -
Octanoyl acyl carrier protein malonyl acyl carrier protein C acyltransferase decarboxylating | Octanoyl-ACP + Malonyl-acyl-carrierprotein- -> CO2 + 3-oxodecanoyl-acp + ACP | cytosol_0 | 2.3.1.179, 2.3.1.180, 2.3.1.41 | ((kb|g.27055.CDS.2567 or kb|g.27055.CDS.4403 or kb|g.27055.CDS.3422 or kb|g.27055.CDS.6773) and (kb|g.27055.CDS.863 or kb|g.27055.CDS.2591 or kb|g.27055.CDS.2657 or kb|g.27055.CDS.5331 or kb|g.27055.CDS.2604 or kb|g.27055.CDS.2993)) or ((kb|g.27055.CDS.4062)) | -
(3R)-3-Hydroxydecanoyl-[acyl-carrier-protein]:NADP+ oxidoreductase | NADP + (R)-3-Hydroxydecanoyl-[acyl-carrier protein] <-> NADPH + H+ + 3-oxodecanoyl-acp | cytosol_0 | 1.1.1.100, 2.3.1.85, 2.3.1.86 | kb|g.27055.CDS.2923 or kb|g.27055.CDS.1314 or kb|g.27055.CDS.6456 or kb|g.27055.CDS.2760 or kb|g.27055.CDS.3475 or kb|g.27055.CDS.2212 or kb|g.27055.CDS.6787 or kb|g.27055.CDS.398 or kb|g.27055.CDS.703 or kb|g.27055.CDS.7538 or kb|g.27055.CDS.81 or kb|g.27055.CDS.2675 or kb|g.27055.CDS.6563 or kb|g.27055.CDS.319 or kb|g.27055.CDS.625 or kb|g.27055.CDS.2387 or kb|g.27055.CDS.2610 or kb|g.27055.CDS.3684 or kb|g.27055.CDS.1024 | -
Dodecanoyl acyl carrier protein malonyl CoA C acyltransferasedecarboxylating oxoacyl and enoyl reducing | NADH + 2 H+ + (2E)-Dodecenoyl-[acp] -> NAD + Dodecanoyl-ACP | cytosol_0 | 1.3.1.9, 2.3.1.86 | kb|g.27055.CDS.5819 | -
Tetradecanoyl acyl carrier protein malonyl CoA C acyltransferasedecarboxylating oxoacyl and enoyl reducing and thioester hydrolysing | NADPH + 2 H+ + (2E)-Tetradecenoyl-[acp] -> NADP + Myristoyl-ACP | cytosol_0 | 1.3.1.10, 2.3.1.85 | kb|g.27055.CDS.6687 or kb|g.27055.CDS.808 | -
Decanoyl acyl carrier protein malonyl CoA C acyltransferasedecarboxylating oxoacyl and enoyl reducing | NADH + 2 H+ + (2E)-Decenoyl-[acp] -> NAD + Decanoyl-ACP | cytosol_0 | 1.3.1.9, 2.3.1.86 | kb|g.27055.CDS.5819 | -
Decanoyl acyl carrier protein malonyl CoA C acyltransferasedecarboxylating oxoacyl and enoyl reducing and thioester hydrolysing | NADPH + 2 H+ + (2E)-Decenoyl-[acp] -> NADP + Decanoyl-ACP | cytosol_0 | 1.3.1.10, 2.3.1.85 | kb|g.27055.CDS.808 or kb|g.27055.CDS.6687 | -
Butyryl acyl carrier protein malonyl CoA C acyltransferasedecarboxylating oxoacyl and enoyl reducing | NADH + 2 H+ + But-2-enoyl-[acyl-carrier protein] -> NAD + Butyryl-ACP | cytosol_0 | 1.3.1.9, 2.3.1.86 | kb|g.27055.CDS.5819 | -
rxn07579 | NADH + H+ + (2E)-Octadecenoyl-[acp] <-> NAD + Stearoyl-[acyl-carrier protein] | cytosol_0 | 1.3.1.-, 1.3.1.9 | kb|g.27055.CDS.5819 | -
Hexanoyl acyl carrier protein oxoacyl and enoyl reducing and thioester hydrolysing | NADPH + H+ + (2E)-Hexenoyl-[acp] -> NADP + Hexanoyl-ACP | cytosol_0 | 1.3.1.10, 1.3.1.39, 2.3.1.85 | kb|g.27055.CDS.808 or kb|g.27055.CDS.6687 | -
Octanoyl acyl carrier protein malonyl CoA C acyltransferasedecarboxylating oxoacyl and enoyl reducing | NADH + H+ + (2E)-Octenoyl-[acp] -> NAD + Octanoyl-ACP | cytosol_0 | 1.3.1.9, 2.3.1.86 | kb|g.27055.CDS.5819 | -
Palmitate:CoA ligase (AMP-forming) | ATP + CoA + Palmitate -> PPi + AMP + H+ + Palmitoyl-CoA | cytosol_0 | 6.2.1.3 | kb|g.27055.CDS.3433 or kb|g.27055.CDS.7145 or kb|g.27055.CDS.2027 or kb|g.27055.CDS.3347 or kb|g.27055.CDS.3269 or kb|g.27055.CDS.2831 or kb|g.27055.CDS.3813 or kb|g.27055.CDS.3489 or kb|g.27055.CDS.3800 or kb|g.27055.CDS.4480 or kb|g.27055.CDS.6291 or kb|g.27055.CDS.2031 or kb|g.27055.CDS.3992 or kb|g.27055.CDS.6419 or kb|g.27055.CDS.2348 or kb|g.27055.CDS.5581 or kb|g.27055.CDS.2618 or kb|g.27055.CDS.3947 or kb|g.27055.CDS.6781 or kb|g.27055.CDS.3889 or kb|g.27055.CDS.3164 or kb|g.27055.CDS.2572 or kb|g.27055.CDS.3982 or kb|g.27055.CDS.6591 or kb|g.27055.CDS.3951 or kb|g.27055.CDS.2854 or kb|g.27055.CDS.2510 or kb|g.27055.CDS.3386 or kb|g.27055.CDS.3050 or kb|g.27055.CDS.3321 | -
Hexadecanoyl acyl carrier protein malonyl CoA C acyltransferasedecarboxylating oxoacyl and enoyl reducing and thioester hydrolysing | NADPH + H+ + (2E)-Hexadecenoyl-[acp] -> NADP + hexadecanoyl-acp | cytosol_0 | 1.3.1.10, 2.3.1.85 | kb|g.27055.CDS.808 or kb|g.27055.CDS.6687 | -
Acetyl-CoA:carbon-dioxide ligase (ADP-forming) | ATP + Acetyl-CoA + H2CO3 <-> ADP + Phosphate + H+ + Malonyl-CoA | cytosol_0 | 6.4.1.2 | kb|g.27055.CDS.4173 | -
Dodecanoyl acyl carrier protein malonyl CoA C acyltransferasedecarboxylating oxoacyl and enoyl reducing and thioester hydrolysing | NADPH + 2 H+ + (2E)-Dodecenoyl-[acp] -> NADP + Dodecanoyl-ACP | cytosol_0 | 1.3.1.10, 1.3.1.39, 2.3.1.85 | kb|g.27055.CDS.6687 or kb|g.27055.CDS.808 | -
Hexadecanoyl acyl carrier protein malonyl CoA C acyltransferasedecarboxylating oxoacyl and enoyl reducing | NADH + H+ + (2E)-Hexadecenoyl-[acp] -> NAD + hexadecanoyl-acp | cytosol_0 | 1.3.1.9, 2.3.1.86 | kb|g.27055.CDS.5819 | -
Tetradecanoyl acyl carrier protein malonyl CoA C acyltransferasedecarboxylating oxoacyl and enoyl reducing | NADH + 2 H+ + (2E)-Tetradecenoyl-[acp] -> NAD + Myristoyl-ACP | cytosol_0 | 1.3.1.9, 2.3.1.86 | kb|g.27055.CDS.5819 | -
Octanoyl acyl carrier protein malonyl CoA C acyltransferasedecarboxylating oxoacyl and enoyl reducing and thioester hydrolysing | NADPH + H+ + (2E)-Octenoyl-[acp] -> NADP + Octanoyl-ACP | cytosol_0 | 1.3.1.10, 1.3.1.39, 2.3.1.85 | kb|g.27055.CDS.808 or kb|g.27055.CDS.6687 | -
Hexanoyl acyl carrier protein malonyl CoA C acyltransferasedecarboxylating oxoacyl and enoyl reducing | NADH + H+ + (2E)-Hexenoyl-[acp] -> NAD + Hexanoyl-ACP | cytosol_0 | 1.3.1.9, 2.3.1.86 | kb|g.27055.CDS.5819 | -

Subsystem: Fatty acid biosynthesis